Universal-model-MNXref-all (YunliEricHsieh/IMIC): Reactions with no subsystem (part 15 of 226)
Organism: an organism or community that the file does not name
64337 reactions.

3578. MNXR169322_c
   reduced [NADPH--hemoprotein reductase] + (-)-bursehernin + O2 <-> oxidized [NADPH--hemoprotein reductase] + (-)-5'-demethylyatein + H2O  (cytosol)

3579. MNXR169323_c
   reduced [NADPH--hemoprotein reductase] + (-)-4'-desmethyl-deoxypodophyllotoxin + O2 <-> oxidized [NADPH--hemoprotein reductase] + 4'-demethylepipodophyllotoxin + H2O  (cytosol)

3580. MNXR169328_c
   reduced [NADPH--hemoprotein reductase] + (-)-matairesinol + O2 <-> oxidized [NADPH--hemoprotein reductase] + (-)-pluviatolide + 2 H2O  (cytosol)

3581. MNXR169335_c
   reduced [NADPH--hemoprotein reductase] + 1,4-cineole + O2 <-> oxidized [NADPH--hemoprotein reductase] + 2-exo-hydroxy-1,4-cineole + H2O  (cytosol)

3582. MNXR169351_c
   reduced [NADPH--hemoprotein reductase] + alfacalcidol + O2 <-> oxidized [NADPH--hemoprotein reductase] + calcitriol + H2O  (cytosol)

3583. MNXR169366_c
   reduced [NADPH--hemoprotein reductase] + O2 + 12-hydroxyoctadecanoate <-> oxidized [NADPH--hemoprotein reductase] + 12,18-dihydroxyoctadecanoate + H2O  (cytosol)

3584. MNXR169367_c
   reduced [NADPH--hemoprotein reductase] + 5-hydroxy-(6E,8Z,11Z,14Z,17Z)-eicosapentaenoate + O2 <-> oxidized [NADPH--hemoprotein reductase] + 5,20-dihydroxy-(6E,8Z,11Z,14Z,17Z)-eicosapentaenoate + H2O  (cytosol)

3585. MNXR169368_c
   reduced [NADPH--hemoprotein reductase] + (12R)-hydroxy-(9Z)-octadecenoate + O2 <-> oxidized [NADPH--hemoprotein reductase] + (12R),18-dihydroxy-(9Z)-octadecenoate + H2O  (cytosol)

3586. MNXR169407_c
   reduced [NADPH--hemoprotein reductase] + (5Z,8Z,11Z,14Z)-eicosatetraenoate + O2 <-> oxidized [NADPH--hemoprotein reductase] + (14S,15R)-epoxy-(5Z,8Z,11Z)-eicosatrienoate + H2O  (cytosol)

3587. MNXR169408_c
   reduced [NADPH--hemoprotein reductase] + (5Z,8Z,11Z,14Z)-eicosatetraenoate + O2 <-> oxidized [NADPH--hemoprotein reductase] + (14R,15S)-epoxy-(5Z,8Z,11Z)-eicosatrienoate + H2O  (cytosol)

3588. MNXR169412_c
   reduced [NADPH--hemoprotein reductase] + (5Z,8Z,11Z,14Z)-eicosatetraenoate + O2 <-> oxidized [NADPH--hemoprotein reductase] + (11S,12R)-epoxy-(5Z,8Z,14Z)-eicosatrienoate + H2O  (cytosol)

3589. MNXR169413_c
   reduced [NADPH--hemoprotein reductase] + (5Z,8Z,11Z,14Z)-eicosatetraenoate + O2 <-> oxidized [NADPH--hemoprotein reductase] + (11R,12S)-epoxy-(5Z,8Z,14Z)-eicosatrienoate + H2O  (cytosol)

3590. MNXR169414_c
   reduced [NADPH--hemoprotein reductase] + (5Z,8Z,11Z,14Z)-eicosatetraenoate + O2 <-> oxidized [NADPH--hemoprotein reductase] + (8R,9S)-epoxy-(5Z,11Z,14Z)-eicosatrienoate + H2O  (cytosol)

3591. MNXR169416_c
   reduced [NADPH--hemoprotein reductase] + (5Z,8Z,11Z,14Z)-eicosatetraenoate + O2 <-> oxidized [NADPH--hemoprotein reductase] + (8S,9R)-epoxy-(5Z,11Z,14Z)-eicosatrienoate + H2O  (cytosol)

3592. MNXR169418_c
   reduced [NADPH--hemoprotein reductase] + (5Z,8Z,11Z,14Z)-eicosatetraenoate + O2 <-> oxidized [NADPH--hemoprotein reductase] + 5,6-epoxy-(8Z,11Z,14Z)-eicosatrienoate + H2O  (cytosol)

3593. MNXR169419_c
   reduced [NADPH--hemoprotein reductase] + (5Z,8Z,11Z,14Z)-eicosatetraenoate + O2 <-> oxidized [NADPH--hemoprotein reductase] + 17-hydroxy-(5Z,8Z,11Z,14Z)-eicosatetraenoate + H2O  (cytosol)

3594. MNXR169420_c
   reduced [NADPH--hemoprotein reductase] + (5Z,8Z,11Z,14Z)-eicosatetraenoate + O2 <-> oxidized [NADPH--hemoprotein reductase] + 16-hydroxy-(5Z,8Z,11Z,14Z)-eicosatetraenoate + H2O  (cytosol)

3595. MNXR169432_c
   reduced [NADPH--hemoprotein reductase] + (5Z,8Z,11Z)-eicosatrienoate + O2 <-> oxidized [NADPH--hemoprotein reductase] + 19-hydroxy-(5Z,8Z,11Z)-eicosatrienoate + H2O  (cytosol)

3596. MNXR169433_c
   reduced [NADPH--hemoprotein reductase] + (4Z,7Z,10Z,13Z,16Z,19Z)-docosahexaenoate + O2 <-> oxidized [NADPH--hemoprotein reductase] + 21-hydroxy-(4Z,7Z,10Z,13Z,16Z,19Z)-docosahexaenoate + H2O  (cytosol)

3597. MNXR169435_c
   reduced [NADPH--hemoprotein reductase] + tetradecanoate + O2 <-> oxidized [NADPH--hemoprotein reductase] + 13-hydroxytetradecanoate + H2O  (cytosol)

3598. MNXR169449_c
   reduced [NADPH--hemoprotein reductase] + (5Z,8Z,11Z)-eicosatrienoate + O2 <-> oxidized [NADPH--hemoprotein reductase] + 20-hydroxy-(5Z,8Z,11Z)-eicosatrienoate + H2O  (cytosol)

3599. MNXR169463_c
   reduced [NADPH--hemoprotein reductase] + pregnenolone + O2 <-> oxidized [NADPH--hemoprotein reductase] + 17alpha-hydroxypregnenolone + H2O  (cytosol)

3600. MNXR169464_c
   reduced [NADPH--hemoprotein reductase] + 17alpha-hydroxypregnenolone + O2 <-> oxidized [NADPH--hemoprotein reductase] + acetate + 3beta-hydroxyandrost-5-en-17-one + H2O  (cytosol)

3601. MNXR169467_c
   reduced [NADPH--hemoprotein reductase] + cholesterol + O2 <-> oxidized [NADPH--hemoprotein reductase] + 25-hydroxycholesterol + H2O  (cytosol)

3602. MNXR169469_c
   reduced [NADPH--hemoprotein reductase] + cholesterol + O2 <-> oxidized [NADPH--hemoprotein reductase] + (25R)-cholest-5-ene-3beta,26-diol + H2O  (cytosol)

3603. MNXR169477_c
   reduced [NADPH--hemoprotein reductase] + N-[(5Z,8Z,11Z,14Z)-eicosatetraenoyl]-serotonin + O2 <-> oxidized [NADPH--hemoprotein reductase] + 2-oxo-N-[(5Z,8Z,11Z,14Z)-eicosatetraenoyl]-serotonin + H2O  (cytosol)

3604. MNXR169479_c
   reduced [NADPH--hemoprotein reductase] + progesterone + O2 <-> oxidized [NADPH--hemoprotein reductase] + 21-hydroxyprogesterone + H2O  (cytosol)

3605. MNXR169480_c
   reduced [NADPH--hemoprotein reductase] + 17alpha-hydroxyprogesterone + O2 <-> oxidized [NADPH--hemoprotein reductase] + 11-deoxycortisol + H2O  (cytosol)

3606. MNXR169482_c
   reduced [NADPH--hemoprotein reductase] + 1-(9Z-octadecenoyl)-sn-glycero-3-phosphocholine + O2 <-> oxidized [NADPH--hemoprotein reductase] + 1-[(9R,10S)-epoxy-octadecanoyl]-sn-glycero-3-phosphocholine + H2O  (cytosol)

3607. MNXR169483_c
   reduced [NADPH--hemoprotein reductase] + 1-(9Z-octadecenoyl)-sn-glycero-3-phosphocholine + O2 <-> oxidized [NADPH--hemoprotein reductase] + 1-[(9S,10R)-epoxy-octadecanoyl]-sn-glycero-3-phosphocholine + H2O  (cytosol)

3608. MNXR169484_c
   reduced [NADPH--hemoprotein reductase] + 1-(9Z-octadecenoyl)-sn-glycero-3-phosphocholine + O2 <-> oxidized [NADPH--hemoprotein reductase] + 1-[8-hydroxy-(9Z)-octadecenoyl]-sn-glycero-3-phosphocholine + H2O  (cytosol)

3609. MNXR169485_c
   reduced [NADPH--hemoprotein reductase] + 1-(9Z-octadecenoyl)-sn-glycero-3-phosphocholine + O2 <-> oxidized [NADPH--hemoprotein reductase] + 1-[11-hydroxy-(9Z)-octadecenoyl]-sn-glycero-3-phosphocholine + H2O  (cytosol)

3610. MNXR169486_c
   reduced [NADPH--hemoprotein reductase] + triacontanoate + O2 <-> oxidized [NADPH--hemoprotein reductase] + omega-hydroxy-triacontanoate + H2O  (cytosol)

3611. MNXR169491_c
   reduced [NADPH--hemoprotein reductase] + (S)-scoulerine + O2 <-> oxidized [NADPH--hemoprotein reductase] + (S)-nandinine + 2 H2O  (cytosol)

3612. MNXR169547_c
   reduced [NADPH--hemoprotein reductase] + 4-hydroxyphenylacetonitrile + O2 <-> oxidized [NADPH--hemoprotein reductase] + (S)-4-hydroxymandelonitrile + H2O  (cytosol)

3613. MNXR169608_c
   reduced [NADPH--hemoprotein reductase] + (4Z,7Z,10Z,13Z,16Z,19Z)-docosahexaenoate + O2 <-> oxidized [NADPH--hemoprotein reductase] + 19,20-epoxy-(4Z,7Z,10Z,13Z,16Z)-docosapentaenoate + H2O  (cytosol)

3614. MNXR169609_c
   reduced [NADPH--hemoprotein reductase] + (4Z,7Z,10Z,13Z,16Z,19Z)-docosahexaenoate + O2 <-> oxidized [NADPH--hemoprotein reductase] + 16,17-epoxy-(4Z,7Z,10Z,13Z,19Z)-docosapentaenoate + H2O  (cytosol)

3615. MNXR169610_c
   reduced [NADPH--hemoprotein reductase] + (4Z,7Z,10Z,13Z,16Z,19Z)-docosahexaenoate + O2 <-> oxidized [NADPH--hemoprotein reductase] + 13,14-epoxy-(4Z,7Z,10Z,16Z,19Z)-docosapentaenoate + H2O  (cytosol)

3616. MNXR169611_c
   reduced [NADPH--hemoprotein reductase] + (4Z,7Z,10Z,13Z,16Z,19Z)-docosahexaenoate + O2 <-> oxidized [NADPH--hemoprotein reductase] + 10,11-epoxy-(4Z,7Z,13Z,16Z,19Z)-docosapentaenoate + H2O  (cytosol)

3617. MNXR169612_c
   reduced [NADPH--hemoprotein reductase] + (7Z,10Z,13Z,16Z,19Z)-docosapentaenoate + O2 <-> oxidized [NADPH--hemoprotein reductase] + 19,20-epoxy-(7Z,10Z,13Z,16Z)-docosatetraenoate + H2O  (cytosol)

3618. MNXR169613_c
   reduced [NADPH--hemoprotein reductase] + (7Z,10Z,13Z,16Z,19Z)-docosapentaenoate + O2 <-> oxidized [NADPH--hemoprotein reductase] + 16,17-epoxy-(7Z,10Z,13Z,19Z)-docosatetraenoate + H2O  (cytosol)

3619. MNXR169614_c
   reduced [NADPH--hemoprotein reductase] + (7Z,10Z,13Z,16Z,19Z)-docosapentaenoate + O2 <-> oxidized [NADPH--hemoprotein reductase] + 13,14-epoxy-(7Z,10Z,16Z,19Z)-docosatetraenoate + H2O  (cytosol)

3620. MNXR169615_c
   reduced [NADPH--hemoprotein reductase] + (7Z,10Z,13Z,16Z,19Z)-docosapentaenoate + O2 <-> oxidized [NADPH--hemoprotein reductase] + 10,11-epoxy-(7Z,13Z,16Z,19Z)-docosatetraenoate + H2O  (cytosol)

3621. MNXR169616_c
   reduced [NADPH--hemoprotein reductase] + (4Z,7Z,10Z,13Z,16Z)-docosapentaenoate + O2 <-> oxidized [NADPH--hemoprotein reductase] + 20-hydroxy-(4Z,7Z,10Z,13Z,16Z)-docosapentaenoate + H2O  (cytosol)

3622. MNXR169648_c
   reduced [NADPH--hemoprotein reductase] + 4'-O-methylnorbelladine + O2 <-> oxidized [NADPH--hemoprotein reductase] + (10bR,4aS)-noroxomaritidine + 2 H2O  (cytosol)

3623. MNXR169649_c
   reduced [NADPH--hemoprotein reductase] + 4'-O-methylnorbelladine + O2 <-> oxidized [NADPH--hemoprotein reductase] + (10bS,4aR)-noroxomaritidine + 2 H2O  (cytosol)

3624. MNXR169687_c
   reduced [NADPH--hemoprotein reductase] + chenodeoxycholate + O2 <-> oxidized [NADPH--hemoprotein reductase] + alpha-muricholate + H2O  (cytosol)

3625. MNXR169688_c
   reduced [NADPH--hemoprotein reductase] + ursodeoxycholate + O2 <-> oxidized [NADPH--hemoprotein reductase] + beta-muricholate + H2O  (cytosol)

3626. MNXR169691_c
   reduced [NADPH--hemoprotein reductase] + O2 + deoxycholate <-> oxidized [NADPH--hemoprotein reductase] + 1beta-hydroxydeoxycholate + H2O  (cytosol)

3627. MNXR169693_c
   reduced [NADPH--hemoprotein reductase] + (5Z,8Z,11Z,14Z)-eicosatetraenoate + O2 <-> oxidized [NADPH--hemoprotein reductase] + 14,15-epoxy-(5Z,8Z,11Z)-eicosatrienoate + H2O  (cytosol)

3628. MNXR169694_c
   reduced [NADPH--hemoprotein reductase] + (5Z,8Z,11Z,14Z)-eicosatetraenoate + O2 <-> oxidized [NADPH--hemoprotein reductase] + 11,12-epoxy-(5Z,8Z,14Z)-eicosatrienoate + H2O  (cytosol)

3629. MNXR169695_c
   reduced [NADPH--hemoprotein reductase] + (5Z,8Z,11Z,14Z)-eicosatetraenoate + O2 <-> oxidized [NADPH--hemoprotein reductase] + 12-hydroxy-(5Z,8Z,10E,14Z)-eicosatetraenoate + H2O  (cytosol)

3630. MNXR169696_c
   reduced [NADPH--hemoprotein reductase] + all-trans-retinoate + O2 <-> oxidized [NADPH--hemoprotein reductase] + all-trans-(4S)-hydroxyretinoate + H2O  (cytosol)

3631. MNXR169704_c
   (S)-reticuline + reduced [NADPH--hemoprotein reductase] + O2 <-> oxidized [NADPH--hemoprotein reductase] + (S)-corytuberine + 2 H2O  (cytosol)

3632. MNXR169720_c
   reduced [NADPH--hemoprotein reductase] + all-trans-(4S)-hydroxyretinoate + O2 <-> oxidized [NADPH--hemoprotein reductase] + all-trans-(4S,16)-dihydroxyretinoate + H2O  (cytosol)

3633. MNXR169769_c
   reduced [NADPH--hemoprotein reductase] + (2S)-2-methylbutanenitrile + O2 <-> oxidized [NADPH--hemoprotein reductase] + 2-hydroxy-2-methylbutanenitrile + H2O  (cytosol)

3634. MNXR169770_c
   reduced [NADPH--hemoprotein reductase] + (E)-2-methylpropanal oxime + O2 <-> oxidized [NADPH--hemoprotein reductase] + 2-hydroxy-2-methylpropanenitrile + 2 H2O  (cytosol)

3635. MNXR169771_c
   reduced [NADPH--hemoprotein reductase] + O2 + 2-methylpropanenitrile <-> oxidized [NADPH--hemoprotein reductase] + 2-hydroxy-2-methylpropanenitrile + H2O  (cytosol)

3636. MNXR169775_c
   reduced [NADPH--hemoprotein reductase] + all-trans-retinoate + O2 <-> oxidized [NADPH--hemoprotein reductase] + all-trans-4-hydroxyretinoate + H2O  (cytosol)

3637. MNXR169807_c
   reduced [NADPH--hemoprotein reductase] + (4Z,7Z,10Z,13Z,16Z,19Z)-docosahexaenoate + O2 <-> oxidized [NADPH--hemoprotein reductase] + (19R,20S)-epoxy-(4Z,7Z,10Z,13Z,16Z)-docosapentaenoate + H2O  (cytosol)

3638. MNXR169808_c
   reduced [NADPH--hemoprotein reductase] + (4Z,7Z,10Z,13Z,16Z,19Z)-docosahexaenoate + O2 <-> oxidized [NADPH--hemoprotein reductase] + (19S,20R)-epoxy-(4Z,7Z,10Z,13Z,16Z)-docosapentaenoate + H2O  (cytosol)

3639. MNXR169815_c
   reduced [NADPH--hemoprotein reductase] + (E)-phenylacetaldehyde oxime + O2 <-> oxidized [NADPH--hemoprotein reductase] + (R)-mandelonitrile + 2 H2O  (cytosol)

3640. MNXR169816_c
   reduced [NADPH--hemoprotein reductase] + phenylacetonitrile + O2 <-> oxidized [NADPH--hemoprotein reductase] + (R)-mandelonitrile + H2O  (cytosol)

3641. MNXR169817_c
   reduced [NADPH--hemoprotein reductase] + (5Z,8Z,11Z,14Z,17Z)-eicosapentaenoate + O2 <-> oxidized [NADPH--hemoprotein reductase] + 8,9-epoxy-(5Z,11Z,14Z,17Z)-eicosatetraenoate + H2O  (cytosol)

3642. MNXR169818_c
   reduced [NADPH--hemoprotein reductase] + (5Z,8Z,11Z,14Z,17Z)-eicosapentaenoate + O2 <-> oxidized [NADPH--hemoprotein reductase] + 11,12-epoxy-(5Z,8Z,14Z,17Z)-eicosatetraenoate + H2O  (cytosol)

3643. MNXR169819_c
   reduced [NADPH--hemoprotein reductase] + (5Z,8Z,11Z,14Z,17Z)-eicosapentaenoate + O2 <-> oxidized [NADPH--hemoprotein reductase] + 14,15-epoxy-(5Z,8Z,11Z,17Z)-eicosatetraenoate + H2O  (cytosol)

3644. MNXR169820_c
   reduced [NADPH--hemoprotein reductase] + (E)-(indol-3-yl)acetaldehyde oxime + glutathione + O2 <-> oxidized [NADPH--hemoprotein reductase] + (E)-1-(glutathione-S-yl)-2-(1H-indol-3-yl)acetohydroximate + 2 H2O  (cytosol)

3645. MNXR169821_c
   reduced [NADPH--hemoprotein reductase] + (E)-(indol-3-yl)acetaldehyde oxime + O2 <-> oxidized [NADPH--hemoprotein reductase] + 1-aci-nitro-2-(1H-indol-3-yl)ethane + H2O  (cytosol)

3646. MNXR169822_c
   reduced [NADPH--hemoprotein reductase] + (E)-phenylacetaldehyde oxime + glutathione + O2 <-> oxidized [NADPH--hemoprotein reductase] + (Z)-1-(glutathione-S-yl)-2-phenylacetohydroximate + 2 H2O  (cytosol)

3647. MNXR169823_c
   reduced [NADPH--hemoprotein reductase] + (E)-phenylacetaldehyde oxime + O2 <-> oxidized [NADPH--hemoprotein reductase] + 1-aci-nitro-2-(phenyl)ethane + H2O  (cytosol)

3648. MNXR169835_c
   reduced [NADPH--hemoprotein reductase] + (9Z,12Z)-octadecadienoate + O2 <-> oxidized [NADPH--hemoprotein reductase] + 11-hydroxy-(9Z,12Z)-octadecadienoate + H2O  (cytosol)

3649. MNXR169836_c
   reduced [NADPH--hemoprotein reductase] + (5Z,8Z,11Z,14Z)-eicosatetraenoate + O2 <-> oxidized [NADPH--hemoprotein reductase] + 7-hydroxy-(5Z,8Z,11Z,14Z)-eicosatetraenoate + H2O  (cytosol)

3650. MNXR169837_c
   reduced [NADPH--hemoprotein reductase] + (5Z,8Z,11Z,14Z)-eicosatetraenoate + O2 <-> oxidized [NADPH--hemoprotein reductase] + 13-hydroxy-(5Z,8Z,11Z,14Z)-eicosatetraenoate + H2O  (cytosol)

3651. MNXR169838_c
   reduced [NADPH--hemoprotein reductase] + (5Z,8Z,11Z,14Z)-eicosatetraenoate + O2 <-> oxidized [NADPH--hemoprotein reductase] + 10-hydroxy-(5Z,8Z,11Z,14Z)-eicosatetraenoate + H2O  (cytosol)

3652. MNXR169839_c
   reduced [NADPH--hemoprotein reductase] + (5Z,8Z,11Z,14Z)-eicosatetraenoate + O2 <-> oxidized [NADPH--hemoprotein reductase] + (12R)-hydroxy-(5Z,8Z,10E,14Z)-eicosatetraenoate + H2O  (cytosol)

3653. MNXR169842_c
   reduced [NADPH--hemoprotein reductase] + O2 + tryptamine <-> oxidized [NADPH--hemoprotein reductase] + serotonin + H2O  (cytosol)

3654. MNXR169872_c
   reduced [NADPH--hemoprotein reductase] + 16-methoxytabersonine + O2 <-> oxidized [NADPH--hemoprotein reductase] + (3R)-1,2-didehydro-3-hydroxy-16-methoxy-2,3-dihydrotabersonine + H2O  (cytosol)

3655. MNXR169874_c
   reduced [NADPH--hemoprotein reductase] + prostaglandin E2 + O2 <-> oxidized [NADPH--hemoprotein reductase] + 20-hydroxy prostaglandin E2 + H2O  (cytosol)

3656. MNXR169875_c
   reduced [NADPH--hemoprotein reductase] + (5Z,8Z,11Z,14Z)-eicosatetraenoate + O2 <-> oxidized [NADPH--hemoprotein reductase] + (11R)-hydroxy-(5Z,8Z,12E,14Z)-eicosatetraenoate + H2O  (cytosol)

3657. MNXR169876_c
   reduced [NADPH--hemoprotein reductase] + (5Z,8Z,11Z,14Z)-eicosatetraenoate + O2 <-> oxidized [NADPH--hemoprotein reductase] + (15R)-hydroxy-(5Z,8Z,11Z,13E)-eicosatetraenoate + H2O  (cytosol)

3658. MNXR169877_c
   reduced [NADPH--hemoprotein reductase] + (9Z,12Z)-octadecadienoate + O2 <-> oxidized [NADPH--hemoprotein reductase] + (13R)-hydroxy-(9Z,11E)-octadecadienoate + H2O  (cytosol)

3659. MNXR169878_c
   reduced [NADPH--hemoprotein reductase] + (9Z,12Z)-octadecadienoate + O2 <-> oxidized [NADPH--hemoprotein reductase] + 9(R)-hydroxy-(10E,12Z)-octadecadienoate + H2O  (cytosol)

3660. MNXR169879_c
   reduced [NADPH--hemoprotein reductase] + (5Z,8Z,11Z,14Z)-eicosatetraenoate + O2 <-> oxidized [NADPH--hemoprotein reductase] + 13(S)-hydroxy-(5Z,8Z,11Z,14Z)-eicosatetraenoate + H2O  (cytosol)

3661. MNXR169882_c
   reduced [NADPH--hemoprotein reductase] + prostaglandin E1 + O2 <-> oxidized [NADPH--hemoprotein reductase] + 20-hydroxy prostaglandin E1 + H2O  (cytosol)

3662. MNXR169883_c
   reduced [NADPH--hemoprotein reductase] + prostaglandin A1 + O2 <-> oxidized [NADPH--hemoprotein reductase] + 20-hydroxy prostaglandin A1 + H2O  (cytosol)

3663. MNXR169924_c
   camalexin + 2 oxidized [NADPH--hemoprotein reductase] + CO2 + hydrogen cyanide + 4 H2O <-> 2 reduced [NADPH--hemoprotein reductase] + 2-(L-cystein-S-yl)-2-(1H-indol-3-yl)-acetonitrile + 2 O2  (cytosol)

3664. MNXR169991_c
   reduced [NADPH--hemoprotein reductase] + O2 + N-(5Z,8Z,11Z,14Z-eicosatetraenoyl)-ethanolamine <-> oxidized [NADPH--hemoprotein reductase] + N-(8,9-epoxy-5Z,11Z,14Z-eicosatrienoyl)-ethanolamine + H2O  (cytosol)

3665. MNXR169992_c
   reduced [NADPH--hemoprotein reductase] + O2 + N-(5Z,8Z,11Z,14Z-eicosatetraenoyl)-ethanolamine <-> oxidized [NADPH--hemoprotein reductase] + N-(11,12-epoxy-5Z,8Z,14Z-eicosatrienoyl)-ethanolamine + H2O  (cytosol)

3666. MNXR169993_c
   reduced [NADPH--hemoprotein reductase] + O2 + N-(5Z,8Z,11Z,14Z-eicosatetraenoyl)-ethanolamine <-> oxidized [NADPH--hemoprotein reductase] + N-(14,15-epoxy-5Z,8Z,11Z-eicosatrienoyl)-ethanolamine + H2O  (cytosol)

3667. MNXR169994_c
   reduced [NADPH--hemoprotein reductase] + O2 + N-(5Z,8Z,11Z,14Z-eicosatetraenoyl)-ethanolamine <-> oxidized [NADPH--hemoprotein reductase] + N-(20-hydroxy-5Z,8Z,11Z,14Z-eicosatetraenoyl)-ethanolamine + H2O  (cytosol)

3668. MNXR169995_c
   reduced [NADPH--hemoprotein reductase] + O2 + N-(5Z,8Z,11Z,14Z-eicosatetraenoyl)-ethanolamine <-> oxidized [NADPH--hemoprotein reductase] + N-(5,6-epoxy-8Z,11Z,14Z-eicosatrienoyl)-ethanolamine + H2O  (cytosol)

3669. MNXR170005_c
   reduced [NADPH--hemoprotein reductase] + testosterone + O2 <-> oxidized [NADPH--hemoprotein reductase] + 16alpha,17beta-dihydroxyandrost-4-en-3-one + H2O  (cytosol)

3670. MNXR170006_c
   reduced [NADPH--hemoprotein reductase] + 17beta-hydroxy-5alpha-androstan-3-one + O2 <-> oxidized [NADPH--hemoprotein reductase] + 17beta,19-dihydroxy-3-oxo-5alpha-androstanone + H2O  (cytosol)

3671. MNXR170007_c
   reduced [NADPH--hemoprotein reductase] + O2 + 17beta,19-dihydroxy-3-oxo-5alpha-androstanone <-> oxidized [NADPH--hemoprotein reductase] + 17beta-hydroxy-3,19-dioxo-5alpha-androstanone + 2 H2O  (cytosol)

3672. MNXR170008_c
   reduced [NADPH--hemoprotein reductase] + daidzein + O2 <-> oxidized [NADPH--hemoprotein reductase] + 2'-hydroxydaidzein + H2O  (cytosol)

3673. MNXR170009_c
   reduced [NADPH--hemoprotein reductase] + 17beta-hydroxy-5alpha-androstan-3-one + O2 <-> oxidized [NADPH--hemoprotein reductase] + 17beta,18-dihydroxy-3-oxo-5alpha-androstanone + H2O  (cytosol)

3674. MNXR170010_c
   reduced [NADPH--hemoprotein reductase] + 17alpha-hydroxyprogesterone + O2 <-> oxidized [NADPH--hemoprotein reductase] + 16alpha,17alpha-dihydroxyprogesterone + H2O  (cytosol)

3675. MNXR170011_c
   reduced [NADPH--hemoprotein reductase] + 16alpha,17alpha-dihydroxyprogesterone + O2 <-> oxidized [NADPH--hemoprotein reductase] + 6beta,16alpha,17alpha-trihydroxyprogesterone + H2O  (cytosol)

3676. MNXR170012_c
   reduced [NADPH--hemoprotein reductase] + O2 + 16alpha,17alpha-dihydroxypregnenolone <-> oxidized [NADPH--hemoprotein reductase] + 3beta,16alpha-dihydroxy-androst-5-en-17-one + acetate + H2O  (cytosol)

3677. MNXR170013_c
   reduced [NADPH--hemoprotein reductase] + androst-4-ene-3,17-dione + O2 <-> oxidized [NADPH--hemoprotein reductase] + 16alpha-hydroxyandrost-4-ene-3,17-dione + H2O  (cytosol)

3678. MNXR170014_c
   reduced [NADPH--hemoprotein reductase] + desmosterol + O2 <-> oxidized [NADPH--hemoprotein reductase] + (24S)-25-epoxycholesterol + H2O  (cytosol)

3679. MNXR170015_c
   reduced [NADPH--hemoprotein reductase] + desmosterol + O2 <-> oxidized [NADPH--hemoprotein reductase] + (24Z),26-hydroxydesmosterol + H2O  (cytosol)

3680. MNXR170016_c
   reduced [NADPH--hemoprotein reductase] + 7-dehydrocholesterol + O2 <-> oxidized [NADPH--hemoprotein reductase] + cholesta-5,7-dien-3beta,25-diol + H2O  (cytosol)

3681. MNXR170017_c
   cholesta-5,7-dien-3beta,24S-diol + oxidized [NADPH--hemoprotein reductase] + H2O <-> reduced [NADPH--hemoprotein reductase] + 7-dehydrocholesterol + O2  (cytosol)

3682. MNXR170018_c
   reduced [NADPH--hemoprotein reductase] + 7-dehydrocholesterol + O2 <-> oxidized [NADPH--hemoprotein reductase] + 3beta-hydroxycholest-5-en-7-one + H2O  (cytosol)

3683. MNXR170019_c
   reduced [NADPH--hemoprotein reductase] + O2 + 5alpha-cholest-7-en-3beta-ol <-> oxidized [NADPH--hemoprotein reductase] + 5alpha-cholestan-7-oxo-3beta-ol + H2O  (cytosol)

3684. MNXR170020_c
   reduced [NADPH--hemoprotein reductase] + O2 + 5alpha-cholest-7-en-3beta-ol <-> oxidized [NADPH--hemoprotein reductase] + 7alpha,8alpha-epoxy-5alpha-cholestan-3beta-ol + H2O  (cytosol)

3685. MNXR170021_c
   reduced [NADPH--hemoprotein reductase] + testosterone + O2 <-> oxidized [NADPH--hemoprotein reductase] + 1beta-hydroxytestosterone + H2O  (cytosol)

3686. MNXR170024_c
   reduced [NADPH--hemoprotein reductase] + O2 + 17beta-hydroxy-3,19-dioxo-5alpha-androstanone <-> oxidized [NADPH--hemoprotein reductase] + formate + 17beta-hydroxy-3-oxo-19-nor-5alpha-androst-1-ene + H2O  (cytosol)

3687. MNXR170030_c
   reduced [NADPH--hemoprotein reductase] + (5Z,8Z,11Z,14Z)-eicosatetraenoate + O2 <-> oxidized [NADPH--hemoprotein reductase] + 16(R)-hydroxy-(5Z,8Z,11Z,14Z)-eicosatetraenoate + H2O  (cytosol)

3688. MNXR170031_c
   reduced [NADPH--hemoprotein reductase] + (5Z,8Z,11Z,14Z)-eicosatetraenoate + O2 <-> oxidized [NADPH--hemoprotein reductase] + 16(S)-hydroxy-(5Z,8Z,11Z,14Z)-eicosatetraenoate + H2O  (cytosol)

3689. MNXR170051_c
   reduced [NADPH--hemoprotein reductase] + O2 + 2-phenylacetate <-> oxidized [NADPH--hemoprotein reductase] + (2-hydroxyphenyl)acetate + H2O  (cytosol)

3690. MNXR170059_c
   reduced [NADPH--hemoprotein reductase] + leukotriene B4 + O2 <-> oxidized [NADPH--hemoprotein reductase] + 19-hydroxy-leukotriene B4 + H2O  (cytosol)

3691. MNXR170060_c
   reduced [NADPH--hemoprotein reductase] + leukotriene B4 + O2 <-> oxidized [NADPH--hemoprotein reductase] + 18-hydroxy-leukotriene B4 + H2O  (cytosol)

3692. MNXR170061_c
   reduced [NADPH--hemoprotein reductase] + testosterone + O2 <-> oxidized [NADPH--hemoprotein reductase] + 11beta,17beta-dihydroxyandrost-4-ene-3-one + H2O  (cytosol)

3693. MNXR170085_c
   reduced [NADPH--hemoprotein reductase] + (9S,10R)-epoxy-octadecanoate + O2 <-> oxidized [NADPH--hemoprotein reductase] + 18-hydroxy-(9S,10R)-epoxy-octadecanoate + H2O  (cytosol)

3694. MNXR170086_c
   reduced [NADPH--hemoprotein reductase] + (9R,10S)-epoxy-octadecanoate + O2 <-> oxidized [NADPH--hemoprotein reductase] + 18-hydroxy-(9R,10S)-epoxy-octadecanoate + H2O  (cytosol)

3695. MNXR170087_c
   reduced [NADPH--hemoprotein reductase] + 9,10-epoxyoctadecanoate + O2 <-> oxidized [NADPH--hemoprotein reductase] + 18-hydroxy-9,10-epoxy-octadecanoate + H2O  (cytosol)

3696. MNXR170088_c
   reduced [NADPH--hemoprotein reductase] + 9,10-epoxy-(12Z)-octadecenoate + O2 <-> oxidized [NADPH--hemoprotein reductase] + 18-hydroxy-9,10-epoxy-(12Z)-octadecenoate + H2O  (cytosol)

3697. MNXR170089_c
   reduced [NADPH--hemoprotein reductase] + O2 + (-)-vernolic acid <-> oxidized [NADPH--hemoprotein reductase] + 18-hydroxy-12,13-epoxy-(9Z)-octadecenoate + H2O  (cytosol)

3698. MNXR170090_c
   reduced [NADPH--hemoprotein reductase] + 8,9-epoxy-(5Z,11Z,14Z)-eicosatrienoate + O2 <-> oxidized [NADPH--hemoprotein reductase] + 20-hydroxy-8,9-epoxy-(5Z,11Z,14Z)-eicosatrienoate + H2O  (cytosol)

3699. MNXR170091_c
   reduced [NADPH--hemoprotein reductase] + 11,12-epoxy-(5Z,8Z,14Z)-eicosatrienoate + O2 <-> oxidized [NADPH--hemoprotein reductase] + 20-hydroxy-11,12-epoxy-(5Z,8Z,14Z)-eicosatrienoate + H2O  (cytosol)

3700. MNXR170092_c
   reduced [NADPH--hemoprotein reductase] + 14,15-epoxy-(5Z,8Z,11Z)-eicosatrienoate + O2 <-> oxidized [NADPH--hemoprotein reductase] + 20-hydroxy-14,15-epoxy-(5Z,8Z,11Z)-eicosatrienoate + H2O  (cytosol)

3701. MNXR170143_c
   reduced [NADPH--hemoprotein reductase] + cholestanol + O2 <-> oxidized [NADPH--hemoprotein reductase] + (24S)-hydroxycholestanol + H2O  (cytosol)

3702. MNXR170170_c
   reduced [NADPH--hemoprotein reductase] + prostaglandin I2 + O2 <-> oxidized [NADPH--hemoprotein reductase] + 19-hydroxy-prostaglandin I2 + H2O  (cytosol)

3703. MNXR170171_c
   reduced [NADPH--hemoprotein reductase] + thromboxane A2 + O2 <-> oxidized [NADPH--hemoprotein reductase] + 19-hydroxy-thromboxane A2 + H2O  (cytosol)

3704. MNXR170172_c
   reduced [NADPH--hemoprotein reductase] + thromboxane A2 + O2 <-> oxidized [NADPH--hemoprotein reductase] + 18-hydroxy-thromboxane A2 + H2O  (cytosol)

3705. MNXR170193_c
   3 reduced [NADPH--hemoprotein reductase] + a 14alpha-methyl steroid + 3 O2 <-> 3 oxidized [NADPH--hemoprotein reductase] + a Delta(14) steroid + formate + 4 H2O  (cytosol)

3706. MNXR170352_c
   reduced [NADPH--hemoprotein reductase] + O2 + 9alpha,11alpha-methylene thromboxane A2 <-> oxidized [NADPH--hemoprotein reductase] + 19-hydroxy-9alpha,11alpha-methylene thromboxane A2 + H2O  (cytosol)

3707. MNXR170353_c
   reduced [NADPH--hemoprotein reductase] + O2 + 9alpha,11alpha-methylene thromboxane A2 <-> oxidized [NADPH--hemoprotein reductase] + 18-hydroxy-9alpha,11alpha-methylene thromboxane A2 + H2O  (cytosol)

3708. MNXR170372_c
   reduced [NADPH--hemoprotein reductase] + a jasmonyl-L-amino acid + O2 <-> oxidized [NADPH--hemoprotein reductase] + a 12-hydroxyjasmonyl-L-alpha-amino acid + H2O  (cytosol)

3709. MNXR170410_c
   reduced [NADPH--hemoprotein reductase] + (-)-tabersonine + O2 <-> oxidized [NADPH--hemoprotein reductase] + (3R)-1,2-didehydro-3-hydroxy-2,3-dihydrotabersonine + H2O  (cytosol)

3710. MNXR170417_c
   2 reduced [NADPH--hemoprotein reductase] + 2 O2 + a 12-hydroxyjasmonyl-L-alpha-amino acid <-> 2 oxidized [NADPH--hemoprotein reductase] + a 12-hydroxy-12-oxojasmonyl-L-alpha-amino acid + 3 H2O  (cytosol)

3711. MNXR170418_c
   reduced [NADPH--hemoprotein reductase] + O2 + a 12-hydroxyjasmonyl-L-alpha-amino acid <-> oxidized [NADPH--hemoprotein reductase] + a 12-oxojasmonyl-L-alpha-amino acid + 2 H2O  (cytosol)

3712. MNXR170420_c
   reduced [NADPH--hemoprotein reductase] + O2 + a 12-oxojasmonyl-L-alpha-amino acid <-> oxidized [NADPH--hemoprotein reductase] + a 12-hydroxy-12-oxojasmonyl-L-alpha-amino acid + H2O  (cytosol)

3713. MNXR170497_c
   reduced [NADPH--hemoprotein reductase] + (3S,6E)-nerolidol + O2 <-> oxidized [NADPH--hemoprotein reductase] + but-3-en-2-one + (3E)-4,8-dimethylnona-1,3,7-triene + 2 H2O  (cytosol)

3714. MNXR170498_c
   reduced [NADPH--hemoprotein reductase] + ferruginol + O2 <-> oxidized [NADPH--hemoprotein reductase] + 11-hydroxyferruginol + H2O  (cytosol)

3715. MNXR170499_c
   3 reduced [NADPH--hemoprotein reductase] + 3 O2 + 11-hydroxyferruginol <-> 3 oxidized [NADPH--hemoprotein reductase] + carnosate + 4 H2O  (cytosol)

3716. MNXR170500_c
   reduced [NADPH--hemoprotein reductase] + ferruginol + O2 <-> oxidized [NADPH--hemoprotein reductase] + salviol + H2O  (cytosol)

3717. MNXR170501_c
   beta-amyrin + reduced [NADPH--hemoprotein reductase] + O2 <-> oxidized [NADPH--hemoprotein reductase] + maniladiol + H2O  (cytosol)

3718. MNXR170502_c
   reduced [NADPH--hemoprotein reductase] + oleanolate + O2 <-> oxidized [NADPH--hemoprotein reductase] + cochalate + H2O  (cytosol)

3719. MNXR170503_c
   2 reduced [NADPH--hemoprotein reductase] + 2 O2 + a 3',5'-unsubstituted flavanone <-> 2 oxidized [NADPH--hemoprotein reductase] + a 3',5'-dihydroxyflavanone + 2 H2O  (cytosol)

3720. MNXR170504_c
   beta-amyrin + reduced [NADPH--hemoprotein reductase] + O2 <-> oxidized [NADPH--hemoprotein reductase] + daturadiol + H2O  (cytosol)

3721. MNXR170505_c
   2 reduced [NADPH--hemoprotein reductase] + ferruginol + 2 O2 <-> 2 oxidized [NADPH--hemoprotein reductase] + sugiol + 3 H2O  (cytosol)

3722. MNXR170506_c
   2 reduced [NADPH--hemoprotein reductase] + 2 O2 + 11-hydroxyferruginol <-> 2 oxidized [NADPH--hemoprotein reductase] + 11-hydroxysugiol + 3 H2O  (cytosol)

3723. MNXR170507_c
   reduced [NADPH--hemoprotein reductase] + O2 + 11-hydroxysugiol <-> oxidized [NADPH--hemoprotein reductase] + 11,20-dihydroxysugiol + H2O  (cytosol)

3724. MNXR170508_c
   reduced [NADPH--hemoprotein reductase] + O2 + 11-hydroxyferruginol <-> oxidized [NADPH--hemoprotein reductase] + 11,20-dihydroxyferruginol + H2O  (cytosol)

3725. MNXR170509_c
   reduced [NADPH--hemoprotein reductase] + 9beta-pimara-7,15-diene + O2 <-> oxidized [NADPH--hemoprotein reductase] + 9beta-pimara-7,15-diene-3beta-ol + H2O  (cytosol)

3726. MNXR170511_c
   3 reduced [NADPH--hemoprotein reductase] + ent-cassa-12,15-diene + 3 O2 <-> 3 oxidized [NADPH--hemoprotein reductase] + ent-3beta-hydroxycassa-12,15-dien-2-one + 4 H2O  (cytosol)

3727. MNXR170512_c
   reduced [NADPH--hemoprotein reductase] + ent-cassa-12,15-diene + O2 <-> oxidized [NADPH--hemoprotein reductase] + ent-cassa-12,15-dien-2beta-ol + H2O  (cytosol)

3728. MNXR170513_c
   reduced [NADPH--hemoprotein reductase] + ent-cassa-12,15-dien-2beta-ol + O2 <-> oxidized [NADPH--hemoprotein reductase] + ent-cassa-12,15-dien-2-one + 2 H2O  (cytosol)

3729. MNXR170514_c
   reduced [NADPH--hemoprotein reductase] + O2 + ent-cassa-12,15-dien-2-one <-> oxidized [NADPH--hemoprotein reductase] + ent-3beta-hydroxycassa-12,15-dien-2-one + H2O  (cytosol)

3730. MNXR170515_c
   reduced [NADPH--hemoprotein reductase] + ent-cassa-12,15-dien-2beta-ol + O2 <-> oxidized [NADPH--hemoprotein reductase] + ent-cassa-12,15-dien-2beta,3beta-ol + H2O  (cytosol)

3731. MNXR170516_c
   reduced [NADPH--hemoprotein reductase] + O2 + ent-cassa-12,15-dien-2beta,3beta-ol <-> oxidized [NADPH--hemoprotein reductase] + ent-3beta-hydroxycassa-12,15-dien-2-one + 2 H2O  (cytosol)

3732. MNXR170517_c
   reduced [NADPH--hemoprotein reductase] + (5S,9S,10S)-drim-7-en-11-ol + O2 <-> oxidized [NADPH--hemoprotein reductase] + (5S,10S)-(9R)-7-drimene-11,12-diol + H2O  (cytosol)

3733. MNXR170518_c
   2 reduced [NADPH--hemoprotein reductase] + cucurbitadienol + 2 O2 <-> 2 oxidized [NADPH--hemoprotein reductase] + 11-oxocucurbitadienol + 3 H2O  (cytosol)

3734. MNXR170519_c
   reduced [NADPH--hemoprotein reductase] + cucurbitadienol + O2 <-> oxidized [NADPH--hemoprotein reductase] + 11-hydroxycucurbitadienol + H2O  (cytosol)

3735. MNXR170520_c
   reduced [NADPH--hemoprotein reductase] + O2 + 11-hydroxycucurbitadienol <-> oxidized [NADPH--hemoprotein reductase] + 11-oxocucurbitadienol + 2 H2O  (cytosol)

3736. MNXR170586_c
   reduced [NADPH--hemoprotein reductase] + cortisol + O2 <-> oxidized [NADPH--hemoprotein reductase] + 6beta-hydroxycortisol + H2O  (cytosol)

3737. MNXR170587_c
   reduced [NADPH--hemoprotein reductase] + cortisone + O2 <-> oxidized [NADPH--hemoprotein reductase] + 6beta-hydroxycortisone + H2O  (cytosol)

3738. MNXR170591_c
   all-trans-18-hydroxyretinoate + oxidized [NADPH--hemoprotein reductase] + H2O <-> reduced [NADPH--hemoprotein reductase] + all-trans-retinoate + O2  (cytosol)

3739. MNXR170592_c
   reduced [NADPH--hemoprotein reductase] + all-trans-retinoate + O2 <-> oxidized [NADPH--hemoprotein reductase] + all-trans-5,6-epoxyretinoate + H2O  (cytosol)

3740. MNXR170601_c
   reduced [NADPH--hemoprotein reductase] + albendazole + O2 <-> oxidized [NADPH--hemoprotein reductase] + albendazole S-oxide + H2O  (cytosol)

3741. MNXR170602_c
   reduced [NADPH--hemoprotein reductase] + fenbendazole + O2 <-> oxidized [NADPH--hemoprotein reductase] + fenbendazole S-oxide + H2O  (cytosol)

3742. MNXR170643_c
   2'-hydroxygenistein + oxidized [NADPH--hemoprotein reductase] + H2O <-> reduced [NADPH--hemoprotein reductase] + genistein + O2  (cytosol)

3743. MNXR170684_c
   reduced [NADPH--hemoprotein reductase] + albendazole + O2 <-> oxidized [NADPH--hemoprotein reductase] + hydroxyalbendazole + H2O  (cytosol)

3744. MNXR170685_c
   reduced [NADPH--hemoprotein reductase] + fenbendazole + O2 <-> oxidized [NADPH--hemoprotein reductase] + 4'-hydroxyfenbendazole + H2O  (cytosol)

3745. MNXR170689_c
   (S)-reticuline + reduced [NADPH--hemoprotein reductase] + O2 <-> oxidized [NADPH--hemoprotein reductase] + 1,2-dehydroreticuline + 2 H2O  (cytosol)

3746. MNXR170694_c
   2 reduced [NADPH--hemoprotein reductase] + ent-isokaurene + 2 O2 <-> 2 oxidized [NADPH--hemoprotein reductase] + ent-isokaurene-2beta,3beta-diol + 2 H2O  (cytosol)

3747. MNXR170695_c
   reduced [NADPH--hemoprotein reductase] + O2 + ent-isokauren-2beta-ol <-> oxidized [NADPH--hemoprotein reductase] + ent-isokaurene-2beta,3beta-diol + H2O  (cytosol)

3748. MNXR170731_c
   3 reduced [NADPH--hemoprotein reductase] + oleanolate + 3 O2 <-> 3 oxidized [NADPH--hemoprotein reductase] + gypsogenate + 4 H2O  (cytosol)

3749. MNXR170732_c
   hederagenin + oxidized [NADPH--hemoprotein reductase] + H2O <-> reduced [NADPH--hemoprotein reductase] + oleanolate + O2  (cytosol)

3750. MNXR170733_c
   hederagenin + reduced [NADPH--hemoprotein reductase] + O2 <-> oxidized [NADPH--hemoprotein reductase] + gypsogenin + 2 H2O  (cytosol)

3751. MNXR170734_c
   reduced [NADPH--hemoprotein reductase] + O2 + gypsogenin <-> oxidized [NADPH--hemoprotein reductase] + gypsogenate + H2O  (cytosol)

3752. MNXR170771_c
   beta-amyrin + reduced [NADPH--hemoprotein reductase] + O2 <-> oxidized [NADPH--hemoprotein reductase] + 16alpha-hydroxy-beta-amyrin + H2O  (cytosol)

3753. MNXR170787_c
   reduced [NADPH--hemoprotein reductase] + (+)-pinoresinol + O2 <-> oxidized [NADPH--hemoprotein reductase] + (+)-piperitol + 2 H2O  (cytosol)

3754. MNXR170788_c
   reduced [NADPH--hemoprotein reductase] + O2 + (+)-piperitol <-> oxidized [NADPH--hemoprotein reductase] + (+)-sesamin + 2 H2O  (cytosol)

3755. MNXR170819_c
   reduced [NADPH--hemoprotein reductase] + abieta-7,13-dien-18-al + O2 <-> oxidized [NADPH--hemoprotein reductase] + abieta-7,13-dien-18-oate + H2O  (cytosol)

3756. MNXR170830_c
   reduced [NADPH--hemoprotein reductase] + germacra-1(10),4,11(13)-trien-12-oate + O2 <-> oxidized [NADPH--hemoprotein reductase] + 6alpha-hydroxygermacra-1(10),4,11(13)-trien-12-oate + H2O  (cytosol)

3757. MNXR170909_c
   reduced [NADPH--hemoprotein reductase] + O2 + zeinoxanthin <-> oxidized [NADPH--hemoprotein reductase] + lutein + H2O  (cytosol)

3758. MNXR170913_c
   reduced [NADPH--hemoprotein reductase] + (S)-N-methylcanadine + O2 <-> oxidized [NADPH--hemoprotein reductase] + (S)-1-hydroxy-N-methylcanadine + H2O  (cytosol)

3759. MNXR170914_c
   reduced [NADPH--hemoprotein reductase] + O2 + (S)-1-hydroxy-N-methylcanadine <-> oxidized [NADPH--hemoprotein reductase] + (13S,14R)-1,13-dihydroxy-N-methylcanadine + H2O  (cytosol)

3760. MNXR170916_c
   (13S,14R)-13-O-acetyl-1-hydroxy-N-methylcanadine + reduced [NADPH--hemoprotein reductase] + O2 <-> oxidized [NADPH--hemoprotein reductase] + (13S,14R)-13-O-acetyl-1,8-dihydroxy-N-methylcanadine + H2O  (cytosol)

3761. MNXR170932_c
   reduced [NADPH--hemoprotein reductase] + O2 + dolabradiene <-> oxidized [NADPH--hemoprotein reductase] + 15,16-epoxydolabrene + H2O  (cytosol)

3762. MNXR170933_c
   reduced [NADPH--hemoprotein reductase] + O2 + 15,16-epoxydolabrene <-> oxidized [NADPH--hemoprotein reductase] + 3beta-hydroxy-15,16-epoxydolabrene + H2O  (cytosol)

3763. MNXR170939_c
   3 reduced [NADPH--hemoprotein reductase] + (S)-beta-macrocarpene + 3 O2 <-> 3 oxidized [NADPH--hemoprotein reductase] + zealexin A1 + 4 H2O  (cytosol)

3764. MNXR170940_c
   [(4S)-4-(5,5-dimethylcyclohex-1-en-1-yl)-cyclohex-1-en-1-yl]methanol + oxidized [NADPH--hemoprotein reductase] + H2O <-> reduced [NADPH--hemoprotein reductase] + (S)-beta-macrocarpene + O2  (cytosol)

3765. MNXR170941_c
   (4S)-4-(5,5-dimethylcyclohex-1-en-1-yl)cyclohex-1-ene-1-carbaldehyde + oxidized [NADPH--hemoprotein reductase] + 2 H2O <-> [(4S)-4-(5,5-dimethylcyclohex-1-en-1-yl)-cyclohex-1-en-1-yl]methanol + reduced [NADPH--hemoprotein reductase] + O2  (cytosol)

3766. MNXR117679_c
   [(4S)-4-(5,5-dimethylcyclohex-1-en-1-yl)-cyclohex-1-en-1-yl]methanol + an oxidized flavin + H2O <-> (S)-beta-macrocarpene + a reduced flavin + O2  (cytosol)

3767. MNXR113040_c
   (S)-beta-macrocarpene <-> (S)-beta-bisabolene  (cytosol)

3768. MNXR113038_c
   (2E,6E)-farnesyl diphosphate <-> diphosphate + (S)-beta-bisabolene  (cytosol)

3769. MNXR163721_c
   (S)-beta-macrocarpene + 3 [Reduced NADPH---hemoprotein reductase] + 3 O2 <-> 3 [Oxidized NADPH---hemoprotein reductase] + zealexin A1 + 4 H2O  (cytosol)

3770. MNXR108474_c
   11beta-hydroxyprogesterone + [Reduced NADPH---hemoprotein reductase] + O2 <-> [Oxidized NADPH---hemoprotein reductase] + corticosterone + H2O  (cytosol)

3771. MNXR108902_c
   N,N-dihydroxy-L-tyrosine + [Oxidized NADPH---hemoprotein reductase] + H2O <-> [Reduced NADPH---hemoprotein reductase] + N-hydroxy-L-tyrosine + O2  (cytosol)

3772. MNXR109165_c
   11beta-hydroxyprogesterone + [Reduced NADPH---hemoprotein reductase] + O2 <-> [Oxidized NADPH---hemoprotein reductase] + 21-deoxycortisol + H2O  (cytosol)

3773. MNXR109432_c
   sulfur + paraoxon + [Oxidized NADPH---hemoprotein reductase] + H2O <-> parathion + [Reduced NADPH---hemoprotein reductase] + O2  (cytosol)

3774. MNXR109499_c
   3 Reduced acceptor + parathion <-> aminoparathion + 3 Acceptor + 2 H2O  (cytosol)

3775. MNXR109626_c
   4-aminophenol + O,O-diethyl hydrogen thiophosphate <-> aminoparathion + H2O  (cytosol)